output_orthofinder_from_UTI89 (PaulineGHG/aucomana): 6-hydroxymethyl-dihydropterin diphosphate biosynthesis III (Chlamydia)
Organism: an organism or community that the file does not name
3 reactions and 4 genes.

1. 3,4-dihydroxy-2-butanone 4-phosphate synthase (GTP-CYCLOHYDRO-II-RXN)
   3 H2O + GTP → 2 H+ + diphosphate + 2,5-diamino-6-(5-phospho-D-ribosylamino)pyrimidin-4(3H)-one + formate  (cytosol)
   Genes: (ECIAI1_3189) or (ECIAI1_1300)

2. dihydroneopterin aldolase (H2NEOPTERINALDOL-RXN)
   D-erythro-7,8-dihydroneopterin → 6-(hydroxymethyl)-7,8-dihydropterin + glycolaldehyde  (cytosol)
   Genes: ECIAI1_3206

3. 2-amino-4-hydroxy-6- hydroxymethyldihydropteridine pyrophosphokinase (H2PTERIDINEPYROPHOSPHOKIN-RXN)
   6-(hydroxymethyl)-7,8-dihydropterin + ATP → H+ + (7,8-dihydropterin-6-yl)methyl diphosphate + AMP  (cytosol)
   Genes: ECIAI1_0140

Genes: ECIAI1_3189, ECIAI1_1300, ECIAI1_3206, ECIAI1_0140